1343071.3 (emmamglass/ProbioticsAndWomensHealth): Caffeine metabolism
Organism: Acinetobacter nosocomialis M2
8 reactions and 1 gene.
The model file names no subsystems; reactions are grouped by the subsystem or pathway that their identifiers have in BiGG, VMH, KEGG or MetaCyc, so a group may be only a fragment of its pathway.
Identifiers like asz:ASN_2329 are KEGG genes, often of other species, which seem to stand in for this genome's matching genes.

1. rxn07760 (rxn07760_c), EC 1.13.12.-
   1-Methylxanthine + NADPH + O2 + H+ -> H2O + NADP + Formaldehyde + XAN  (cytosol)
   Genes: asz:ASN_2329

2. rxn07746 (rxn07746_c), EC 1.13.12.-
   Caffeine + NADPH + O2 + H+ -> Theobromine + H2O + NADP + Formaldehyde  (cytosol)
   Genes: asz:ASN_2329

3. rxn07763 (rxn07763_c), EC 1.13.12.-
   Theophylline + NADH + O2 + H+ -> 3-Methylxanthine + H2O + NAD + Formaldehyde  (cytosol)
   Genes: asz:ASN_2329

4. rxn07745 (rxn07745_c), EC 1.13.12.-, 1.14.13.178
   NADH + O2 + H+ + Caffeine -> H2O + NAD + Formaldehyde + Theobromine  (cytosol)
   Genes: asz:ASN_2329

5. rxn07764 (rxn07764_c), EC 1.13.12.-
   NADPH + O2 + H+ + Theophylline -> H2O + NADP + Formaldehyde + 3-Methylxanthine  (cytosol)
   Genes: asz:ASN_2329

6. rxn07747 (rxn07747_c), EC 1.13.12.-
   Paraxanthine + NADH + O2 + H+ -> 7-Methylxanthine + H2O + NAD + Formaldehyde  (cytosol)
   Genes: asz:ASN_2329

7. rxn07759 (rxn07759_c), EC 1.13.12.-
   NADH + O2 + H+ + 1-Methylxanthine -> H2O + NAD + Formaldehyde + XAN  (cytosol)
   Genes: asz:ASN_2329

8. rxn07748 (rxn07748_c), EC 1.13.12.-
   NADPH + O2 + H+ + Paraxanthine -> H2O + NADP + Formaldehyde + 7-Methylxanthine  (cytosol)
   Genes: asz:ASN_2329